AGORA2 Staphylococcus aureus KT Y21: Cell wall biosynthesis
Organism: Staphylococcus aureus KT Y21
71 reactions and 32 genes.

1. CDP-glycerol polyglycerophosphate glycerophosphotransferase
   N-Acetyl-beta-D-mannosaminyl-1,4-N-acetyl-D- glucosaminyldiphosphoundecaprenol + 45 CDPglycerol <=> 45 CMP + 45 proton + Prenol-45n teichoic acid  (cytosol)
   Genes: unknown gene and C428_RS07350

2. D-alanine-polyphosphoribitol ligase
   45 D-alanine + 45 ATP + Prenol-45n teichoic acid => 45 AMP + 45 Water + 45 Diphosphate + Prenol-45n teichoic acid-alanine substituted  (cytosol)
   Genes: C428_RS14055 and C428_RS14050 and C428_RS14060 and C428_RS14065

3. Teichoic acid D-alanine substituted export
   Peptidoglycan polymer (n-1 subunits) + Prenol-45n teichoic acid-alanine substituted <=> glycerol teichoic acid (n=45), linked, D-ala substituted + Undecaprenyl phosphate  (cytosol)
   Genes: (C428_RS07340 or C428_RS11910) and (C428_RS11905 or C428_RS07345)

4. UDP-N-acetylglucosamine:undecaprenylphosphate N-acetylglucosamine -1-phosphate transferase, EC 2.7.8.33
   UDP-N-acetyl-alpha-D-glucosamine(2-) + Undecaprenyl phosphate => UMP + Undecaprenyl diphospho N-acetyl-glucosamine  (cytosol)
   Genes: C428_RS11605

5. Minor teichoic acid synthesis (n=30)
   Water + 30 UDP-N-acetyl-D-galactosamine(2-) + 30 UDPglucose <=> minor teichoic acid (acetylgalactosamine glucose phosphate, n=30) + 30 UDP + 30 UMP  (cytosol)

6. teichuronic acid n=45 unlinked GalNAc-GlcA repeated
   45 UDP-N-acetyl-D-galactosamine(2-) + 45 UDP-D-glucuronate <=> 45 proton + teichuronic acid (GlcA + GalNac, 45 repeating unit) + 45 UDP + 45 UMP  (cytosol)
   Genes: unknown genes and C428_RS09120

7. phospho-N-acetylmuramoyl-pentapeptide-transferase (gamma-glutamate), EC 2.7.8.13
   UDP-N-acetylmuramoyl-L-alanyl-gamma-D-glutamyl-L-lysyl-D-alanyl-D-alanine + Undecaprenyl phosphate => Undecaprenyl-diphospho-N-acetylmuramoyl-L-alanyl-gamma-D-glutamyl-L-lysyl-D-alanyl-D-alanine + UMP  (cytosol)
   Genes: C428_RS14810

8. UDP-N-acetylglucosamine-N-acetylmuramyl-(pentapeptide)pyrophosphoryl-undecaprenol N-acetylglucosamine transferase, EC 2.4.1.227
   Undecaprenyl-diphospho-N-acetylmuramoyl-L-alanyl-gamma-D-glutamyl-L-lysyl-D-alanyl-D-alanine + UDP-N-acetyl-alpha-D-glucosamine(2-) => proton + Undecaprenyl-diphospho-N-acetylmuramoyl-(N-acetylglucosamine)-L-alanyl-gamma-D-glutamyl-L-lysyl-D-alanyl-D-alanine + UDP  (cytosol)
   Genes: C428_RS10820

9. glutamine synthetase (uaaGgla), EC 6.3.1.2
   ATP + Ammonium + Undecaprenyl-diphospho-N-acetylmuramoyl-(N-acetylglucosamine)-L-alanyl-gamma-D-glutamyl-L-lysyl-D-alanyl-D-alanine => ADP + proton + hydrogenphosphate + Undecaprenyl-diphospho-N-acetylmuramoyl-(N-acetylglucosamine)-L-alanyl-D-isoglutaminyl-L-lysyl-D-alanyl-D-alanine  (cytosol)
   Genes: C428_RS06990

10. phospho-N-acetylmuramoyl-pentapeptide-transferase (meso-2,6-diaminopimelate), EC 2.7.8.13
   Undecaprenyl phosphate + UDP-N-acetylmuramoyl-L-alanyl-D-glutamyl-meso-2,6-diaminopimeloyl-D-alanyl-D-alanine => Undecaprenyl-diphospho-N-acetylmuramoyl-L-alanyl-D-glutamyl-meso-2,6-diaminopimeloyl-D-alanyl-D-alanine + UMP  (cytosol)
   Genes: C428_RS14810

11. UDP-N-acetylglucosamine-N-acetylmuramyl-(pentapeptide)pyrophosphoryl-undecaprenol N-acetylglucosamine transferase, EC 2.4.1.227
   UDP-N-acetyl-alpha-D-glucosamine(2-) + Undecaprenyl-diphospho-N-acetylmuramoyl-L-alanyl-D-glutamyl-meso-2,6-diaminopimeloyl-D-alanyl-D-alanine => proton + Undecaprenyl-diphospho-N-acetylmuramoyl-(N-acetylglucosamine)-L-ala-D-glu-meso-2,6-diaminopimeloyl-D-ala-D-ala + UDP  (cytosol)
   Genes: C428_RS10820

12. glutamine synthetase (uaagmda), EC 6.3.1.2
   ATP + Ammonium + Undecaprenyl-diphospho-N-acetylmuramoyl-(N-acetylglucosamine)-L-ala-D-glu-meso-2,6-diaminopimeloyl-D-ala-D-ala => ADP + proton + hydrogenphosphate + Undecaprenyl-diphospho-N-acetylmuramoyl-(N-acetylglucosamine)-L-alanyl-D-glutaminyl-meso-2,6-diaminopimeloyl-D-alanyl-D-alanine  (cytosol)
   Genes: C428_RS06990

13. Peptidoglycan subunit synthesis
   Peptidoglycan polymer (n-1 subunits) + proton + Undecaprenyl-diphospho-N-acetylmuramoyl-(N-acetylglucosamine)-L-ala-D-glu-meso-2,6-diaminopimeloyl-D-ala-D-ala => Peptidoglycan polymer (n subunits) + Carbon dioxide + Undecaprenyl diphosphate  (cytosol)
   Genes: C428_RS15435 or C428_RS04625

14. undecaprenyl-diphosphatase, EC 3.6.1.27
   Water + Undecaprenyl diphosphate => proton + hydrogenphosphate + Undecaprenyl phosphate  (cytosol)
   Genes: C428_RS16725 or C428_RS07570

15. Teichoic acid glucose substituted export
   Peptidoglycan polymer (n-1 subunits) + Prenol-45n teichoic acid-glucose substituted <=> glycerol teichoic acid (n=45), linked, glucose substituted + Undecaprenyl phosphate  (cytosol)
   Genes: (C428_RS11910 or C428_RS07340) and (C428_RS07345 or C428_RS11905)

16. Teichoic acid unsubstituted export
   Peptidoglycan polymer (n-1 subunits) + Prenol-45n teichoic acid <=> glycerol teichoic acid (n=45), linked, unsubstituted + Undecaprenyl phosphate  (cytosol)
   Genes: (C428_RS11910 or C428_RS07340) and (C428_RS07345 or C428_RS11905)

17. Polyglycerol-phosphate alpha-glucosyltransferase
   Prenol-45n teichoic acid + 45 UDPglucose <=> 45 proton + Prenol-45n teichoic acid-glucose substituted + 45 UDP  (cytosol)
   Genes: C428_RS09840 or C428_RS17225 or C428_RS09845

18. glucosamine-1-phosphate N-acetyltransferase, EC 2.3.1.157
   Acetyl-CoA + D-Glucosamine 1-phosphate => N-Acetyl-D-glucosamine 1-phosphate + Coenzyme A + proton  (cytosol)
   Genes: 1231382.3.2482_5_4.peg

19. glutamine synthetase (uaaAgld), EC 6.3.1.2
   ATP + Ammonium + Undecaprenyl-diphospho-N-acetylmuramoyl-(N-acetylglucosamine)-L-alanyl-D-glutamyl-L-lysyl-D-alanyl-D-alanine => ADP + proton + hydrogenphosphate + Undecaprenyl-diphospho-N-acetylmuramoyl-(N-acetylglucosamine)-L-alanyl-D-glutaminyl-L-lysyl-D-alanyl-D-alanine  (cytosol)
   Genes: C428_RS06990

20. Hexadecanoyl(palmitoyl)-glycerol-3-phosphate O-acyltransferase
   Glycerol 3-phosphate + fa6coa,Iso-C16:0 CoA Isohexadecanoyl-CoA <=> 1-hexadecanoyl-sn-glycerol 3-phosphate + Coenzyme A  (cytosol)
   Genes: C428_RS10240 and C428_RS10520

21. isoheptadecanoyl-UDP-glucosyltransferase (monoglucosyl)
   1,2-Diisoheptadecanoyl-sn-glycerol + UDPglucose <=> proton + Monoglucosyl-1,2 diisoheptadecanoylglycerol + UDP  (cytosol)
   Genes: C428_RS12630

22. isoheptadecanoyl-UDP-glucosyltransferase (diglucosyl)
   Monoglucosyl-1,2 diisoheptadecanoylglycerol + UDPglucose <=> Diglucosyl-1,2 diisoheptadecanoylglycerol + proton + UDP  (cytosol)
   Genes: C428_RS12630

23. isopentadecanoyl-UDP-glucosyltransferase (monoglucosyl)
   1,2-Diisopentadecanoyl-sn-glycerol + UDPglucose <=> proton + Monoglucosyl-1,2 diisopentadecanoylglycerol + UDP  (cytosol)
   Genes: C428_RS12630

24. isopentadecanoyl-UDP-glucosyltransferase (diglucosyl)
   Monoglucosyl-1,2 diisopentadecanoylglycerol + UDPglucose <=> Diglucosyl-1,2 diisopentadecanoylglycerol + proton + UDP  (cytosol)
   Genes: C428_RS12630

25. isotetradecanoyl-UDP-glucosyltransferase (monoglucosyl)
   1,2-Diisotetradecanoyl-sn-glycerol + UDPglucose <=> proton + Monoglucosyl-1,2 diisotetradecanoylglycerol + UDP  (cytosol)
   Genes: C428_RS12630

26. isotetradecanoyl-UDP-glucosyltransferase (diglucosyl)
   Monoglucosyl-1,2 diisotetradecanoylglycerol + UDPglucose <=> Diglucosyl-1,2 diisotetradecanoylglycerol + proton + UDP  (cytosol)
   Genes: C428_RS12630

27. isohexadecanoyl-UDP-glucosyltransferase (monoglucosyl)
   1,2-Diisohexadecanoyl-sn-glycerol + UDPglucose <=> proton + Monoglucosyl-1,2 diisohexadecanoylglycerol + UDP  (cytosol)
   Genes: C428_RS12630

28. isohexadecanoyl-UDP-glucosyltransferase (diglucosyl)
   Monoglucosyl-1,2 diisohexadecanoylglycerol + UDPglucose <=> Diglucosyl-1,2 diisohexadecanoylglycerol + proton + UDP  (cytosol)
   Genes: C428_RS12630

29. Myristoyl-UDP-glucosyltransferase monoglucosyl
   1,2-Diacyl-sn-glycerol (ditetradecanoyl, n-C14:0) + UDPglucose <=> proton + Monoglucosyl-1,2 dimyristoylglycerol + UDP  (cytosol)
   Genes: C428_RS12630

30. Myristoyl-UDP-glucosyltransferase diglucosyl
   Monoglucosyl-1,2 dimyristoylglycerol + UDPglucose <=> Diglucosyl-1,2 dimyristoylglycerol + proton + UDP  (cytosol)
   Genes: C428_RS12630

31. phosphoglucosamine mutase, EC 5.4.2.10
   D-Glucosamine 1-phosphate <=> D-Glucosamine 6-phosphate  (cytosol)
   Genes: 1231382.3.117_3.peg or 1231382.3.2379_3.peg

32. Palmitoyl-UDP-glucosyltransferase monoglucosyl
   1,2-Diacyl-sn-glycerol (dihexadecanoyl, n-C16:0) + UDPglucose <=> proton + Monoglucosyl-1,2 dipalmitoylglycerol + UDP  (cytosol)
   Genes: C428_RS12630

33. Palmitoyl-UDP-glucosyltransferase diglucosyl
   Monoglucosyl-1,2 dipalmitoylglycerol + UDPglucose <=> Diglucosyl-1,2 dipalmitoylglycerol + proton + UDP  (cytosol)
   Genes: C428_RS12630

34. Stearoyl-glycerol-3-phosphate O-acyltransferase
   Glycerol 3-phosphate + Stearoyl-CoA (n-C18:0CoA) => 1-octadecanoyl-sn-glycerol 3-phosphate + Coenzyme A  (cytosol)
   Genes: C428_RS10520 and C428_RS10240

35. Stearoyl-UDP-glucosyltransferase monoglucosyl
   1,2-Diacyl-sn-glycerol (dioctadecanoyl, n-C18:0) + UDPglucose => proton + Monoglucosyl-1,2 distearoylglycerol + UDP  (cytosol)
   Genes: C428_RS12630

36. Stearoyl-UDP-glucosyltransferase diglucosyl
   Monoglucosyl-1,2 distearoylglycerol + UDPglucose => Diglucosyl-1,2 distearoylglycerol + proton + UDP  (cytosol)
   Genes: C428_RS12630

37. Tetradecanoyl-CoA(myristoyl)-glycerol-3-phosphate O-acyltransferase
   Glycerol 3-phosphate + Tetradecanoyl-CoA (n-C14:0CoA) <=> 1-tetradecanoyl-sn-glycerol 3-phosphate + Coenzyme A  (cytosol)
   Genes: C428_RS10240 and C428_RS10520

38. Myristoyl-lipoteichoic acid synthesis n=24 linked glucose substituted
   Myristoyllipoteichoic acid (n=24), linked, unsubstituted + 24 UDPglucose <=> 24 proton + Myristoyllipoteichoic acid (n=24), linked, glucose substituted + 24 UDP  (cytosol)
   Genes: C428_RS09840 or C428_RS09845 or C428_RS17225

39. Palmitoyl-lipoteichoic acid synthesis n=24 linked glucose substituted
   Palmitoyllipoteichoic acid (n=24), linked, unsubstituted + 24 UDPglucose <=> 24 proton + Palmitoyllipoteichoic acid (n=24), linked, glucose substituted + 24 UDP  (cytosol)
   Genes: C428_RS09840 or C428_RS17225 or C428_RS09845

40. Stearoyl-lipoteichoic acsd synthesis n=24 linked glucose substituted
   Stearoyllipoteichoic acid (n=24), linked, unsubstituted + 24 UDPglucose <=> 24 proton + Stearoyllipoteichoic acid (n=24), linked, glucose substituted + 24 UDP  (cytosol)
   Genes: C428_RS17225 or C428_RS09845 or C428_RS09840

41. Anteisopentadecanoyl-lipoteichoic acid synthesis n=24 linked glucose substituted
   Anteisopentadecanoyllipoteichoic acid (n=24), linked, unsubstituted + 24 UDPglucose <=> Anteisopentadecanoyllipoteichoic acid (n=24), linked, glucose substituted + 24 proton + 24 UDP  (cytosol)
   Genes: C428_RS09845 or C428_RS17225 or C428_RS09840

42. Anteisoheptadecanoyl-lipoteichoic acid synthesis n=24 linked glucose substituted
   Anteisoheptadecanoyllipoteichoic acid (n=24), linked, unsubstituted + 24 UDPglucose <=> Anteisoheptadecanoyllipoteichoic acid (n=24), linked, glucose substituted + 24 proton + 24 UDP  (cytosol)
   Genes: C428_RS09845 or C428_RS17225 or C428_RS09840

43. Isotetradecanoyl-lipoteichoic acid synthesis n=24 linked glucose substituted
   Isotetradecanoyllipoteichoic acid (n=24), linked, unsubstituted + 24 UDPglucose <=> 24 proton + Isotetradecanoyllipoteichoic acid (n=24), linked, glucose substituted + 24 UDP  (cytosol)
   Genes: C428_RS17225 or C428_RS09845 or C428_RS09840

44. Isopentadecanoyl-lipoteichoic acid synthesis n=24 linked glucose substituted
   Isopentadecanoyllipoteichoic acid (n=24), linked, unsubstituted + 24 UDPglucose <=> 24 proton + Isopentadecanoyllipoteichoic acid (n=24), linked, glucose substituted + 24 UDP  (cytosol)
   Genes: C428_RS09840 or C428_RS09845 or C428_RS17225

45. Isohexadecanoyl-lipoteichoic acid synthesis n=24 linked glucose substituted
   Isohexadecanoyllipoteichoic acid (n=24), linked, unsubstituted + 24 UDPglucose <=> 24 proton + Isohexadecanoyllipoteichoic acid (n=24), linked, glucose substituted + 24 UDP  (cytosol)
   Genes: C428_RS09840 or C428_RS09845 or C428_RS17225

46. Isoheptadecanoyl-lipoteichoic acid synthesis n=24 linked glucose substituted
   Isoheptadecanoyllipoteichoic acid (n=24), linked, unsubstituted + 24 UDPglucose <=> 24 proton + Isoheptadecanoyllipoteichoic acid (n=24), linked, glucose substituted + 24 UDP  (cytosol)
   Genes: C428_RS17225 or C428_RS09845 or C428_RS09840

47. Myristoyl-lipoteichoic acid synthesis n=24 unlinked D-alanine substituted
   24 D-alanine + 24 ATP + Myristoyllipoteichoic acid (n=24), linked, unsubstituted => 24 AMP + 24 Water + Myristoyllipoteichoic acid (n=24), linked, D-alanine substituted + 24 Diphosphate  (cytosol)
   Genes: C428_RS14065

48. Palmitoyl-lipoteichoic acid synthesis n=24 unlinked D-alanine substituted
   24 D-alanine + 24 ATP + Palmitoyllipoteichoic acid (n=24), linked, unsubstituted => 24 AMP + 24 Water + Palmitoyllipoteichoic acid (n=24), linked, D-alanine substituted + 24 Diphosphate  (cytosol)
   Genes: C428_RS14065

49. Stearoyl-lipoteichoic acid synthesis n=24 unlinked D-alanine substituted
   24 D-alanine + 24 ATP + Stearoyllipoteichoic acid (n=24), linked, unsubstituted => 24 AMP + 24 Water + 24 Diphosphate + Stearoyllipoteichoic acid (n=24), linked, D-alanine substituted  (cytosol)
   Genes: C428_RS14065

50. Anteisopentadecanoyl-lipoteichoic acid synthesis n=24 unlinked D-alanine substituted
   Anteisopentadecanoyllipoteichoic acid (n=24), linked, unsubstituted + 24 D-alanine + 24 ATP => Anteisopentadecanoyllipoteichoic acid (n=24), linked, D-alanine substituted + 24 AMP + 24 Water + 24 Diphosphate  (cytosol)
   Genes: C428_RS14065

51. Anteisoheptadecanoyl-lipoteichoic acid synthesis n=24 unlinked D-alanine substituted
   Anteisoheptadecanoyllipoteichoic acid (n=24), linked, unsubstituted + 24 D-alanine + 24 ATP => Anteisoheptadecanoyllipoteichoic acid (n=24), linked, D-alanine substituted + 24 AMP + 24 Water + 24 Diphosphate  (cytosol)
   Genes: C428_RS14065

52. Isotetradecanoyl-lipoteichoic acid synthesis n=24 unlinked D-alanine substituted
   24 D-alanine + 24 ATP + Isotetradecanoyllipoteichoic acid (n=24), linked, unsubstituted => 24 AMP + 24 Water + Isotetradecanoyllipoteichoic acid (n=24), linked, D-alanine substituted + 24 Diphosphate  (cytosol)
   Genes: C428_RS14065

53. Isopentadecanoyl-lipoteichoic acid synthesis n=24 unlinked D-alanine substituted
   24 D-alanine + 24 ATP + Isopentadecanoyllipoteichoic acid (n=24), linked, unsubstituted => 24 AMP + 24 Water + Isopentadecanoyllipoteichoic acid (n=24), linked, D-alanine substituted + 24 Diphosphate  (cytosol)
   Genes: C428_RS14065

54. Isohexadecanoyl-lipoteichoic acid synthesis n=24 unlinked D-alanine substituted
   24 D-alanine + 24 ATP + Isohexadecanoyllipoteichoic acid (n=24), linked, unsubstituted => 24 AMP + 24 Water + Isohexadecanoyllipoteichoic acid (n=24), linked, D-alanine substituted + 24 Diphosphate  (cytosol)
   Genes: C428_RS14065

55. Isoheptadecanoyl-lipoteichoic acid synthesis n=24 unlinked D-alanine substituted
   24 D-alanine + 24 ATP + Isoheptadecanoyllipoteichoic acid (n=24), linked, unsubstituted => 24 AMP + 24 Water + Isoheptadecanoyllipoteichoic acid (n=24), linked, D-alanine substituted + 24 Diphosphate  (cytosol)
   Genes: C428_RS14065

56. myristoyl-lipoteichoic acid synthesis (n=24), linked, N-acetylglucosamine substituted, EC 2.7.8.-
   Myristoyllipoteichoic acid (n=24), linked, unsubstituted + 24 UDP-N-acetyl-alpha-D-glucosamine(2-) <=> 24 proton + Myristoyllipoteichoic acid (n=24), linked, N-acetyl-D-glucosamine + 24 UDP  (cytosol)
   Genes: C428_RS11605

57. palmitoyl-lipoteichoic acid synthesis (n=24), linked, N-acetylglucosamine substituted, EC 2.7.8.-
   Palmitoyllipoteichoic acid (n=24), linked, unsubstituted + 24 UDP-N-acetyl-alpha-D-glucosamine(2-) <=> 24 proton + Palmitoyllipoteichoic acid (n=24), linked, N-acetyl-D-glucosamine + 24 UDP  (cytosol)
   Genes: C428_RS11605

58. stearoyl-lipoteichoic acid synthesis (n=24), linked, N-acetylglucosamine substituted, EC 2.7.8.-
   Stearoyllipoteichoic acid (n=24), linked, unsubstituted + 24 UDP-N-acetyl-alpha-D-glucosamine(2-) <=> 24 proton + Stearoyllipoteichoic acid (n=24), linked, N-acetyl-D-glucosamine + 24 UDP  (cytosol)
   Genes: C428_RS11605

59. anteisopentadecanoyl-lipoteichoic acid synthesis (n=24), linked, N-acetylglucosamine substituted, EC 2.7.8.-
   Anteisopentadecanoyllipoteichoic acid (n=24), linked, unsubstituted + 24 UDP-N-acetyl-alpha-D-glucosamine(2-) <=> Anteisopentadecanoyllipoteichoic acid (n=24), linked, N-acetyl-D-glucosamine + 24 proton + 24 UDP  (cytosol)
   Genes: C428_RS11605

60. anteisoheptadecanoyl-lipoteichoic acid synthesis (n=24), linked, N-acetylglucosamine substituted, EC 2.7.8.-
   Anteisoheptadecanoyllipoteichoic acid (n=24), linked, unsubstituted + 24 UDP-N-acetyl-alpha-D-glucosamine(2-) <=> Anteisoheptadecanoyllipoteichoic acid (n=24), linked, N-acetyl-D-glucosamine + 24 proton + 24 UDP  (cytosol)
   Genes: C428_RS11605

61. isotetradecanoyl-lipoteichoic acid synthesis (n=24), linked, N-acetylglucosamine substituted, EC 2.7.8.-
   Isotetradecanoyllipoteichoic acid (n=24), linked, unsubstituted + 24 UDP-N-acetyl-alpha-D-glucosamine(2-) <=> 24 proton + Isotetradecanoyllipoteichoic acid (n=24), linked, N-acetyl-D-glucosamine + 24 UDP  (cytosol)
   Genes: C428_RS11605

62. isopentadecanoyl-lipoteichoic acid synthesis (n=24), linked, N-acetylglucosamine substituted, EC 2.7.8.-
   Isopentadecanoyllipoteichoic acid (n=24), linked, unsubstituted + 24 UDP-N-acetyl-alpha-D-glucosamine(2-) <=> 24 proton + Isopentadecanoyllipoteichoic acid (n=24), linked, N-acetyl-D-glucosamine + 24 UDP  (cytosol)
   Genes: C428_RS11605

63. isohexadecanoyl-lipoteichoic acid synthesis (n=24), linked, N-acetylglucosamine substituted, EC 2.7.8.-
   Isohexadecanoyllipoteichoic acid (n=24), linked, unsubstituted + 24 UDP-N-acetyl-alpha-D-glucosamine(2-) <=> 24 proton + Isohexadecanoyllipoteichoic acid (n=24), linked, N-acetyl-D-glucosamine + 24 UDP  (cytosol)
   Genes: C428_RS11605

64. isoheptadecanoyl-lipoteichoic acid synthesis (n=24), linked, N-acetylglucosamine substituted, EC 2.7.8.-
   Isoheptadecanoyllipoteichoic acid (n=24), linked, unsubstituted + 24 UDP-N-acetyl-alpha-D-glucosamine(2-) <=> 24 proton + Isoheptadecanoyllipoteichoic acid (n=24), linked, N-acetyl-D-glucosamine + 24 UDP  (cytosol)
   Genes: C428_RS11605

65. UDP-N-acetylenolpyruvoylglucosamine reductase, EC 1.1.1.158
   proton + Nicotinamide adenine dinucleotide phosphate - reduced + UDP-N-acetyl-3-O-(1-carboxyvinyl)-D-glucosamine => Nicotinamide adenine dinucleotide phosphate + UDP-N-acetylmuramate  (cytosol)
   Genes: C428_RS11650

66. UDP-N-acetylmuramoyl-L-alanine synthetase, EC 6.3.2.8
   L-alanine + ATP + UDP-N-acetylmuramate => ADP + proton + hydrogenphosphate + UDP-N-acetylmuramoyl-L-alanine  (cytosol)
   Genes: C428_RS16310

67. UDP-N-acetylmuramoyl-L-alanyl-D-glutamate synthetase, EC 6.3.2.9
   ATP + D-Glutamate + UDP-N-acetylmuramoyl-L-alanine => ADP + proton + hydrogenphosphate + UDP-N-acetylmuramoyl-L-alanyl-D-glutamate  (cytosol)
   Genes: C428_RS14815

68. UDP-N-acetylmuramoyl-L-alanyl-D-glutamyl-meso-2,6-diaminopimelate synthetase, EC 6.3.2.13
   meso-2,6-Diaminoheptanedioate + ATP + UDP-N-acetylmuramoyl-L-alanyl-D-glutamate => ADP + proton + hydrogenphosphate + UDP-N-acetylmuramoyl-L-alanyl-D-gamma-glutamyl-meso-2,6-diaminopimelate  (cytosol)

69. UDP-N-acetylmuramoyl-L-alanyl-D-glutamyl-meso-2,6-diaminopimeloyl-D-alanyl-D-alanine synthetase, EC 6.3.2.15
   D-Alanyl-D-alanine + ATP + UDP-N-acetylmuramoyl-L-alanyl-D-gamma-glutamyl-meso-2,6-diaminopimelate => ADP + proton + hydrogenphosphate + UDP-N-acetylmuramoyl-L-alanyl-D-glutamyl-meso-2,6-diaminopimeloyl-D-alanyl-D-alanine  (cytosol)

70. Undecaprenyl diphosphate synthase, EC 2.5.1.31
   Farnesyl diphosphate + 8 Isopentenyl diphosphate => 8 Diphosphate + Undecaprenyl diphosphate  (cytosol)
   Genes: C428_RS06750

71. URFGTT, EC 2.1.1.-
   2-Octaprenyl-6-methoxy-1,4-benzoquinone + S-Adenosyl-L-methionine => 2-Octaprenyl-3-methyl-6-methoxy-1,4-benzoquinone + S-Adenosyl-L-homocysteine + proton  (cytosol)
   Genes: 1231382.3.158_13.peg